Pathway: Nicotinate and nicotinamide metabolism - Chlorobium phaeobacteroides DSM 266
KEGG pathway cph00760
Organism: Chlorobium phaeobacteroides DSM 266 (Prokaryotes > Bacteria > Chlorobiota > Chlorobium)
Genes are placed on KEGG's reference pathway by orthology. The organism may not use every step.
Class: Metabolism > Metabolism of cofactors and vitamins

NAD biosynthesis, aspartate => quinolinate => NAD (module M00115, partly present):
Step 1: L-Aspartate => Iminoaspartate. L-Aspartate + Oxygen <=> Iminoaspartate + Hydrogen peroxide (R00481, EC 1.4.3.16). Catalysed by L-aspartate oxidase: Cpha266_0811.
Step 2: Iminoaspartate => Quinolinate. Reaction R04292. No gene is listed for this step.
Step 3: Quinolinate => Nicotinate D-ribonucleotide. Nicotinate D-ribonucleotide + Diphosphate + CO2 <=> Quinolinate + 5-Phospho-alpha-D-ribose 1-diphosphate (R03348, EC 2.4.2.19). Catalysed by nicotinate-nucleotide pyrophosphorylase (carboxylating): Cpha266_2293.
Step 4: Nicotinate D-ribonucleotide <=> Deamino-NAD+. ATP + Nicotinate D-ribonucleotide <=> Diphosphate + Deamino-NAD+ (R03005, EC 2.7.7.18). Catalysed by nicotinate-nucleotide adenylyltransferase: Cpha266_2703.
Step 5: Deamino-NAD+ => NAD+. ATP + Deamino-NAD+ + Ammonia <=> AMP + Diphosphate + NAD+ (R00189, EC 6.3.1.5). Catalysed by NAD+ synthase: Cpha266_0810.

Further reactions:
  Succinate semialdehyde => Succinate. Succinate semialdehyde + NAD+ + H2O <=> Succinate + NADH + H+ (R00713, EC 1.2.1.16). Catalysed by succinate-semialdehyde dehydrogenase / glutarate-semialdehyde dehydrogenase: Cpha266_2070.
  Succinate semialdehyde => Succinate. Succinate semialdehyde + NADP+ + H2O <=> Succinate + NADPH + H+ (R00714, EC 1.2.1.16, 1.2.1.79). Catalysed by succinate-semialdehyde dehydrogenase / glutarate-semialdehyde dehydrogenase: Cpha266_2070.
  Nicotinate D-ribonucleotide => Nicotinate D-ribonucleoside. Nicotinate D-ribonucleotide + H2O <=> Nicotinate D-ribonucleoside + Orthophosphate (R03346, EC 3.1.3.5). Catalysed by 5'/3'-nucleotidase: Cpha266_2034.
  Nicotinate D-ribonucleoside <=> Nicotinate. Nicotinate D-ribonucleoside + Orthophosphate <=> Nicotinate + alpha-D-Ribose 1-phosphate + H+ (R02295, EC 2.4.2.1). Catalysed by purine-nucleoside phosphorylase: Cpha266_0702.
  Nicotinamide D-ribonucleotide <=> NAD+. ATP + Nicotinamide D-ribonucleotide <=> Diphosphate + NAD+ (R00137, EC 2.7.7.18). Catalysed by nicotinate-nucleotide adenylyltransferase: Cpha266_2703.
  NAD+ => NADP+. ATP + NAD+ <=> ADP + NADP+ (R00104, EC 2.7.1.23). Catalysed by NAD+ kinase: Cpha266_2573.
  Nicotinamide D-ribonucleotide => Nicotinamide-beta-riboside. Nicotinamide D-ribonucleotide + H2O <=> Nicotinamide-beta-riboside + Orthophosphate (R02323, EC 3.1.3.5). Catalysed by 5'/3'-nucleotidase: Cpha266_2034.
  Nicotinamide-beta-riboside <=> Nicotinamide. Nicotinamide-beta-riboside + Orthophosphate <=> Nicotinamide + alpha-D-Ribose 1-phosphate (R02294, EC 2.4.2.1). Catalysed by purine-nucleoside phosphorylase: Cpha266_0702.

Other genes on the map:
  Cpha266_0821: quinolinate synthetase
